Pathway: Ribosome - Mannheimia haemolytica D153
KEGG pathway mhae03010
Organism: Mannheimia haemolytica D153 (Prokaryotes > Bacteria > other Gammaproteobacteria > Mannheimia)
Projected from a reference pathway through KEGG orthologs, so not all of it need apply to this organism.
Class: Genetic Information Processing > Translation

Genes:
rpsA (F382_01765): 30S ribosomal protein S1 [K02945]
F382_02710: 30S ribosomal protein S2 [K02967]
F382_08600: 30S ribosomal protein S3 [K02982]
F382_06990: 30S ribosomal protein S4 [K02986]
F382_07025: 30S ribosomal protein S5 [K02988]
rpsF (F382_11340): 30S ribosomal protein S6 [K02990]
F382_05920: 30S ribosomal protein S7 [K02992]
F382_07040: 30S ribosomal protein S8 [K02994]
F382_01855: 30S ribosomal protein S9 [K02996]
rpsJ (F382_08565): 30S ribosomal protein S10 [K02946]
F382_06995: 30S ribosomal protein S11 [K02948]
F382_05925: 30S ribosomal protein S12 [K02950]
F382_07000: 30S ribosomal protein S13 [K02952]
rpsN (F382_07045): 30S ribosomal protein S14 [K02954]
F382_03815: 30S ribosomal protein S15 [K02956]
rpsP (F382_06855): 30S ribosomal protein S16 [K02959]
F382_08615: 30S ribosomal protein S17 [K02961]
rpsR (F382_11350): 30S ribosomal protein S18 [K02963]
rpsS (F382_08590): 30S ribosomal protein S19 [K02965]
rpsT (F382_08435): 30S ribosomal protein S20 [K02968]
rpsU (F382_10055): 30S ribosomal protein S21 [K02970]
F382_08815: 50S ribosomal protein L1 [K02863]
F382_08585: 50S ribosomal protein L2 [K02886]
F382_08570: 50S ribosomal protein L3 [K02906]
rplD (F382_08575): 50S ribosomal protein L4 [K02926]
F382_07050: 50S ribosomal protein L5 [K02931]
F382_07035: 50S ribosomal protein L6 [K02933]
F382_09115: 50S ribosomal protein L7/L12 [K02935]
rplI (F382_11355): 50S ribosomal protein L9 [K02939]
rplJ (F382_09110): 50S ribosomal protein L10 [K02864]
F382_08810: 50S ribosomal protein L11 [K02867]
F382_01860: 50S ribosomal protein L13 [K02871]
F382_07060: 50S ribosomal protein L14 [K02874]
F382_07015: 50S ribosomal protein L15 [K02876]
F382_08605: 50S ribosomal protein L16 [K02878]
rplQ (F382_06980): 50S ribosomal protein L17 [K02879]
F382_07030: 50S ribosomal protein L18 [K02881]
F382_06840: 50S ribosomal protein L19 [K02884]
rplT (F382_11890): 50S ribosomal protein L20 [K02887]
rplU (F382_06235): 50S ribosomal protein L21 [K02888]
F382_08595: 50S ribosomal protein L22 [K02890]
F382_08580: 50S ribosomal protein L23 [K02892]
rplX (F382_07055): 50S ribosomal protein L24 [K02895]
F382_02380: 50S ribosomal protein L25 [K02897]
rpmA (F382_06230): 50S ribosomal protein L27 [K02899]
rpmB (F382_09530): 50S ribosomal protein L28 [K02902]
F382_08610: 50S ribosomal protein L29 [K02904]
rpmD (F382_07020): 50S ribosomal protein L30 [K02907]
rpmE (F382_12100): 50S ribosomal protein L31 [K02909]
rpmE2 (F382_06080): 50S ribosomal protein L31 [K02909]
rpmF (F382_09820): 50S ribosomal protein L32 [K02911]
rpmG (F382_09535): 50S ribosomal protein L33 [K02913]
rpmH (F382_09980): 50S ribosomal protein L34 [K02914]
F382_11895: 50S ribosomal protein L35 [K02916]
F382_07005: 50S ribosomal protein L36 [K02919]
F382_06085: 50S ribosomal protein L36 [K02919]
F382_04180: 16S ribosomal RNA [K01977]
F382_10375: 16S ribosomal RNA [K01977]
F382_08490: 16S ribosomal RNA [K01977]
F382_08210: 16S ribosomal RNA [K01977]
F382_06590: 16S ribosomal RNA [K01977]
F382_09265: 16S ribosomal RNA [K01977]
F382_04170: 23S ribosomal RNA [K01980]
F382_08505: 23S ribosomal RNA [K01980]
F382_10390: 23S ribosomal RNA [K01980]
F382_08220: 23S ribosomal RNA [K01980]
F382_09280: 23S ribosomal RNA [K01980]
F382_06575: 23S ribosomal RNA [K01980]
F382_04165: 5S ribosomal RNA [K01985]
F382_08510: 5S ribosomal RNA [K01985]
F382_09285: 5S ribosomal RNA [K01985]
F382_06570: 5S ribosomal RNA [K01985]
F382_10395: 5S ribosomal RNA [K01985]
F382_08225: 5S ribosomal RNA [K01985]
F382_08230: 5S ribosomal RNA [K01985]
F382_08515: 5S ribosomal RNA [K01985]
